One subsystem of Model Exported from COBRA Toolbox (pauljensen/tigerpy), a genome-scale metabolic model of an organism or community that the file does not name: 11 reactions and 10 genes.
The model file names no subsystems; reactions are grouped by the subsystem or pathway that their identifiers have in BiGG, VMH, KEGG or MetaCyc, so a group may be only a fragment of its pathway.

1. Tetrahydrofolate:L-glutamate gamma-ligase (ADP-forming), EC 6.3.2.17
   ATP + L-Glutamate + Tetrahydrofolate -> Phosphate + H+ + ADP + THF-L-glutamate  (cytosol)
   Genes: SMU_839 or SMU_967

2. tetrahydropteroyl-gamma-polyglutamate:L-glutamate gamma-ligase (ADP-forming), EC 6.3.2.17
   ATP + L-Glutamate + THF-L-glutamate -> Phosphate + H+ + ADP + Tetrahydropteroyltri-L-glutamate  (cytosol)
   Genes: SMU_839 or SMU_967

3. 2-Amino-4-hydroxy-6-(erythro-1,2,3-trihydroxypropyl), EC 3.1.3.1
   3 H2O + 7,8-Dihydroneopterin 3-triphosphate -> 3 Phosphate + 3 H+ + Dihydroneopterin  (cytosol)
   Genes: SMU_Gap2

4. 2-Amino-4-hydroxy-6-(D-erythro-1,2,3-trihydroxypropyl)-7,8-, EC 4.1.2.25
   Dihydroneopterin -> 6-hydroxymethyl dihydropterin + Glycolaldehyde  (cytosol)
   Genes: SMU_970

5. ATP:2-amino-4-hydroxy-6-hydroxymethyl-7,8-dihydropteridine, EC 2.7.6.3
   ATP + 6-hydroxymethyl dihydropterin -> H+ + AMP + 7,8-Dihydropterin pyrophosphate  (cytosol)
   Genes: SMU_971

6. (7,8-dihydropterin-6-yl)methyl diphosphate:4-aminobenzoate 2-amino-4-hydroxy-7,8-dihydropteridine-6-methenyltransferase, EC 2.5.1.15
   7,8-Dihydropterin pyrophosphate + 4-Aminobenzoate -> PPi + H+ + Dihydropteroate  (cytosol)
   Genes: SMU_969

7. 7,8-dihydropteroate:L-glutamate ligase (ADP-forming), EC 6.3.2.12, 6.3.2.17
   ATP + L-Glutamate + Dihydropteroate -> Phosphate + H+ + ADP + Dihydrofolate  (cytosol)
   Genes: SMU_839 or SMU_967

8. 7,8-dihydroneopterin 3'-triphosphate acetaldehyde-lyase (6-carboxy-5,6,7,8-tetrahydropterin and triphosphate-forming), EC 4.1.2.50
   H2O + 7,8-Dihydroneopterin 3-triphosphate -> H+ + Acetaldehyde + 6-Carboxytetrahydropterin + Triphosphate  (cytosol)
   Genes: SMU_917c

9. 6-carboxy-5,6,7,8-tetrahydropterin ammonia-lyase, EC 4.3.99.3
   H+ + 6-Carboxytetrahydropterin -> Ammonium + 7-Carboxy-7-carbaguanine  (cytosol)
   Genes: SMU_916c

10. 7-carboxy-7-carbaguanine:ammonia ligase (ADP-forming), EC 6.3.4.20
   ATP + Ammonium + 7-Carboxy-7-carbaguanine -> H2O + Phosphate + H+ + ADP + 7-Cyano-7-carbaguanine  (cytosol)
   Genes: SMU_919c

11. 7-aminomethyl-7-carbaguanine:NADP+ oxidoreductase, EC 1.7.1.13
   3 H+ + 2 NADPH + 7-Cyano-7-carbaguanine -> 2 NADP + 7-Aminomethyl-7-carbaguanine  (cytosol)
   Genes: SMU_915c

Subsystem: Folate biosynthesis